# Cardiolipin Biosynthesis CL(13:0/i-21:0/i-21:0/i-22:0) (SMP0273129)

Organism: Mus musculus
Category: Metabolite Pathway / Metabolic

## Description
Cardiolipin (CL) is an important component of the inner mitochondrial membrane where it constitutes about 20% of the total lipid composition. It is essential for the optimal function of numerous enzymes that are involved in mitochondrial energy metabolism (Wikipedia). Cardiolipin biosynthesis occurs mainly in the mitochondria, but there also exists an alternative synthesis route for CDP-diacylglycerol that takes place in the endoplasmic reticulum. This second route may supplement this pathway. All membrane-localized enzymes are coloured dark green in the image. First, dihydroxyacetone phosphate (or glycerone phosphate) from glycolysis is used by the cytosolic enzyme glycerol-3-phosphate dehydrogenase [NAD(+)] to synthesize sn-glycerol 3-phosphate. Second, the mitochondrial outer membrane enzyme glycerol-3-phosphate acyltransferase esterifies an acyl-group to the sn-1 position of sn-glycerol 3-phosphate to form 1-acyl-sn-glycerol 3-phosphate (lysophosphatidic acid or LPA). Third, the enzyme 1-acyl-sn-glycerol-3-phosphate acyltransferase converts LPA into phosphatidic acid (PA or 1,2-diacyl-sn-glycerol 3-phosphate) by esterifying an acyl-group to the sn-2 position of the glycerol backbone. PA is then transferred to the inner mitochondrial membrane to continue cardiolipin synthesis. Fourth, magnesium-dependent phosphatidate cytidylyltransferase catalyzes the conversion of PA into CDP-diacylglycerol. Fifth, CDP-diacylglycerol--glycerol-3-phosphate 3-phosphatidyltransferase synthesizes phosphatidylglycerophosphate (PGP). Sixth, phosphatidylglycerophosphatase and protein-tyrosine phosphatase dephosphorylates PGP to form phosphatidylglycerol (PG). Last, cardiolipin synthase catalyzes the synthesis of cardiolipin by transferring a phosphatidyl group from a second CDP-diacylglycerol to PG. It requires a divalent metal cation cofactor.

## References
PMID 3027100, PMID 3755721, PMID 3015943, PMID 1721057, PMID 16682971, PMID 16141072